AGORA2 Lactobacillus rhamnosus LRHMDP2, a genome-scale metabolic model of Lactobacillus rhamnosus LRHMDP2: subsystems with one or two reactions
Reactions are grouped by the subsystem they have in other AGORA2 strains.

Benzoate degradation
1. 4-oxalocrotonate tautomerase (2HMCOXT), EC 5.3.2.6
   2-Hydroxymuconate ⇌ 4-Oxalocrotonate  (cytoplasm)
   Genes: WP_005685917.1 or LRHMDP2_RS09860
2. 4-carboxymuconolactone decarboxylase (CMLDC), EC 4.1.1.44
   2-Carboxy-2,5-dihydro-5-oxofuran-2-acetate + H+ → 5-Oxo-4,5-dihydrofuran-2-acetate + CO2  (cytoplasm)
   Genes: LRHMDP2_RS08320 or LRHMDP2_RS05295 or LRHMDP2_RS05300 or EL173_RS06440 [WP_005689073.1] or WP_005716397.1

Xylene degradation
1. 2-Methylbenzyl alcohol: NAD+ Oxidoreductase (2MBOHOR)
   2-Methylbenzyl alcohol + NAD+ ⇌ 2-Methylbenzaldehyde + H+ + NADH  (cytoplasm)
   Genes: EL173_RS13780 [WP_005686583.1]

Aminobenzoate degradation
1. 4-Nitrophenyl phosphate phosphohydrolase (4NTPPH2), EC 3.1.3.1, 3.1.3.2, 3.1.3.41
   4-nitrophenyl phosphate(2-) + H2O → H+ + phosphate + 4-Hydroxynitrobenzene, p-Nitrophenol  (cytoplasm)
   Genes: WP_005686195.1
2. Acylamide aminohydrolase (BZAMAH), EC 3.5.1.4
   Benzamide + H2O → benzoate + Ammonium  (cytoplasm)
   Genes: WP_005716626.1 or LRHMDP2_RS03670

Atrazine degradation
1. biuret amidohydrolase (BUAMDH)
   Biuret + H2O ⇌ Allophanate + Ammonium  (cytoplasm)
   Genes: def [WP_005685619.1] or LRHMDP2_RS08185
2. Biuret amidohydrolase (BURTADH)
   Biuret + H2O + H+ ⇌ CO2 + Ammonium + Urea  (cytoplasm)
   Genes: LRHMDP2_RS08185 or def [WP_005685619.1]

C5-branched dibasic acid metabolism
1. (3S)-citryl-CoA oxaloacetate-lyase (acetyl-CoA-forming) (CCOAOAAL)
   (3S)-Citryl-CoA ⇌ Acetyl-CoA + H+ + Oxaloacetate  (cytoplasm)
   Genes: WP_005684430.1
2. methyloxaloacetate carboxy-lyase (2-oxobutanoate-forming) (MOACL)
   2-Oxobutanoate + CO2 ⇌ H+ + Methyloxaloacetate  (cytoplasm)
   Genes: LRHMDP2_RS09890 or WP_005715398.1

Nucleotide sugar metabolism
1. CDP-3,6-dideoxy-D-glucose 2-epimerase (DDOGE)
   CDP-3,6-dideoxy-D-glucose ⇌ CDP-3,6-dideoxy-D-mannose  (cytoplasm)
   Genes: WP_005714653.1 or LRHMDP2_RS11050
2. ATP:D-ribose-5-phosphate 1-phosphotransferase (R5PPT)
   ATP + alpha-D-Ribose 5-phosphate ⇌ ADP + H+ + D-Ribose 1,5-bisphosphate  (cytoplasm)
   Genes: LRHMDP2_RS05575 or EL173_RS06120 [WP_005688996.1]

Steroid metabolism
1. 11-Deoxycorticosterone ketol-isomerase (DOCTNKI)
   11-deoxycorticosterone ⇌ 20-Hydroxy-3-oxopregn-4-en-21-al  (cytoplasm)
   Genes: LRHMDP2_RS07160 or WP_005717692.1

tRNA Charging
1. glutamyl-tRNA reductase (GLUTRR), EC 1.2.1.70
   L-Glutamyl-tRNA(Glu) + H+ + NADPH → L-Glutamate 1-semialdehyde + NADP+ + tRNA (Glu)  (cytoplasm)
2. Glutamyl-tRNA synthetase (GLUTRS), EC 6.1.1.17
   ATP + L-glutamate + tRNA (Glu) → AMP + L-Glutamyl-tRNA(Glu) + Diphosphate  (cytoplasm)
   Genes: LRHMDP2_RS04110

Lipopolysaccharide biosynthesis
1. D-glycero-D-manno-heptose 1,7-bisphosphate phosphatase (GMHEPPA), EC 3.1.3.82, 3.1.3.83
   D-Glycero-D-manno-heptose 1,7-bisphosphate + H2O → D-Glycero-D-manno-heptose 1-phosphate + phosphate  (cytoplasm)
   Genes: LRHMDP2_RS07760
2. 3-deoxy-manno-octulosonate cytidylyltransferase (KDOCT2), EC 2.7.7.38
   CTP + 3-Deoxy-D-manno-2-octulosonate → CMP-3-deoxy-D-manno-octulosonate + Diphosphate  (cytoplasm)
   Genes: WP_005711688.1 or LRHMDP2_RS09505

Geraniol degradation
1. geranial:NAD+ oxidoreductase (GRNLOR)
   H2O + NAD+ + trans-Citral ⇌ Geranic acid + 2 H+ + NADH  (cytoplasm)
   Genes: WP_005710900.1 or LRHMDP2_RS04805

Glycosphingolipid metabolism
1. Beta-Galactosidase (HMR_0819), EC 3.2.1.23
   gibberellin A1(1-) + H2O → GA2 + D-Galactose  (cytoplasm)
   Genes: LRHMDP2_RS12990 or WP_032954306.1

Arachidonic acid metabolism
1. Glutathione Peroxidase (HMR_0960), EC 1.11.1.9
   5(S)-HPETE(1-) + 2 Reduced glutathione → 5(S)-HETE + Oxidized glutathione + H2O  (cytoplasm)
   Genes: EL173_RS04670 [WP_005688627.1]

Bile acid synthesis
1. Propanoyl Coenzyme A C-Acyltransferase cytosolic (HMR_1710c)
   3a,7a-Dihydroxy-5b-24-oxocholestanoyl-CoA + CoA → chenodeoxycholoyl coenzyme a + Propanoyl-CoA  (cytoplasm)
   Genes: LRHMDP2_RS03445
2. Alcohol Dehydrogenase Bile Acid Biosynthesis (r0739)
   NAD+ + 5beta-cholestane-3alpha,7alpha,26-triol ⇌ H+ + NADH + 3alpha,7alpha-dihydroxy-5beta-cholestan-26-al  (cytoplasm)
   Genes: LRHMDP2_RS00450 or WP_005714272.1 or LRHMDP2_RS11245 or WP_005715166.1 or WP_005715155.1 or WP_049168947.1 or LRHMDP2_RS07195 or WP_005715016.1

Biosynthesis of siderophore group nonribosomal peptides
1. isochorismatase (ICHORT), EC 3.3.2.1
   H2O + Isochorismate → 2,3-Dihydro-2,3-dihydroxybenzoate + Pyruvate  (cytoplasm)
   Genes: LRHMDP2_RS07590 or WP_005715911.1

Histone phosphorylation
1. [Protein]-L-serine epimerase (LSERE)
   Protein serine ⇌ [Protein]-D-serine  (cytoplasm)
   Genes: WP_005716870.1 or LRHMDP2_RS02535
2. ATP:protein-L-histidine N(pi)-phosphotransferase (PHPT)
   ATP + Protein histidine → ADP + H+ + Protein N-pros-phosphohistidine  (cytoplasm)
   Genes: LRHMDP2_RS05130 or WP_032954371.1 or LRHMDP2_RS10275 or WP_005716307.1

Limonene and pinene degradation
1. cis-2-Methyl-5-isopropylhexa-2,5-dienal dehydrogenase (MIPHDDH)
   cis-2-Methyl-5-isopropylhexa-2,5-dienal + H2O + NAD+ ⇌ cis-2-Methyl-5-isopropylhexa-2,5-dienoic acid + 2 H+ + NADH  (cytoplasm)
   Genes: LRHMDP2_RS04805 or WP_005710900.1
2. trans-2-Methyl-5-isopropylhexa-2,5-dienal dehydrogenase (TMIPHDH)
   H2O + NAD+ + trans-2-Methyl-5-isopropylhexa-2,5-dienal ⇌ 2 H+ + NADH + trans-2-Methyl-5-isopropylhexa-2,5-dienoic acid  (cytoplasm)
   Genes: WP_005710900.1 or LRHMDP2_RS04805

Unassigned
1. Oxaloacetate Decarboxylase (OAADC), EC 1.1.1.38, 1.1.1.40, 4.1.1.-, 4.1.1.3
   H+ + Oxaloacetate → CO2 + Pyruvate  (cytoplasm)
   Genes: LRHMDP2_RS01355 or WP_005717149.1 or LRHMDP2_RS01395 or LRHMDP2_RS01390 or WP_005715398.1 or LRHMDP2_RS09890
2. ATP:(R)-Glycerate 3-Phosphotransferase Ec:2.7.1.31 (r0339)
   ATP + D-glycerate → 3-Phospho-D-glycerate + ADP + H+  (cytoplasm)
   Genes: WP_005715069.1 or LRHMDP2_RS11950

Cyanoamino acid metabolism
1. (Z)-phenylacetaldehyde-oxime hydro-lyase (PACALDOHL)
   (Z)-Phenylacetaldehyde oxime ⇌ Benzyl cyanide + H2O  (cytoplasm)
   Genes: LRHMDP2_RS12605 or WP_005686633.1 or WP_005714936.1 or WP_005714914.1 or LRHMDP2_RS03420

Oxidative phosphorylation
1. Inorganic Diphosphatase (PPA), EC 3.6.1.1
   H2O + Diphosphate → H+ + 2 phosphate  (cytoplasm)
   Genes: WP_005717436.1 or LRHMDP2_RS00160

Lipoate metabolism
1. RE1944 (RE1944C), EC 2.3.1.65
   ATP + Lipoate ⇌ lipoyl-AMP(1-) + Diphosphate  (cytoplasm)
   Genes: LRHMDP2_RS00250

Carbon fixation in photosynthetic organisms
1. Sedoheptulose 1,7-bisphosphate 1-phosphohydrolase (S17BPH)
   H2O + Sedoheptulose 1,7-bisphosphate → phosphate + Sedoheptulose 7-phosphate  (cytoplasm)
   Genes: WP_005716253.1 or LRHMDP2_RS05335 or WP_005715858.1

Taurine and hypotaurine metabolism
1. L-arginine:taurine amidinotransferase (TAUAT)
   L-arginine + Taurine ⇌ Ornithine + Taurocyamine  (cytoplasm)
   Genes: LRHMDP2_RS12620 or LRHMDP2_RS07375 or WP_005714910.1 or LRHMDP2_RS12700 or WP_005717640.1

ROS detoxification
1. hydrogen peroxide reductase (thioredoxin) (THIORDXi), EC 1.11.1.7
   Hydrogen peroxide + Reduced thioredoxin → 2 H2O + Oxidized thioredoxin  (cytoplasm)
   Genes: LRHMDP2_RS13150 or LRHMDP2_RS02570